Path2Models BMID000000141223: Limonene and pinene degradation
Organism: Xenorhabdus nematophila (strain ATCC 19061 / DSM 3370 / LMG 1036 / NCIB 9965 / AN6)
2 reactions and 3 genes.
The model assigns no subsystems; reactions are grouped by the KEGG pathway of their KEGG reaction, so a group may be only a fragment of its pathway. Arrows are two-way because the pipeline did not curate directions.

1. trans-2-Methyl-5-isopropylhexa-2,5-dienoyl-CoA hydro-lyase, EC 4.2.1.17
   3-Hydroxy-2,6-dimethyl-5-methylene-heptanoyl-CoA <-> trans-2-Methyl-5-isopropylhexa-2,5-dienoyl-CoA + H2O  (intracellular)
   Genes: fadJ [XNC1_3194] or fadB [XNC1_3875] or paaF [XNC1_4621]

2. cis-2-Methyl-5-isopropylhexa-2,5-dienoyl-CoA hydro-lyase, EC 4.2.1.17
   3-Hydroxy-2,6-dimethyl-5-methylene-heptanoyl-CoA <-> cis-2-Methyl-5-isopropylhexa-2,5-dienoyl-CoA + H2O  (intracellular)
   Genes: fadJ [XNC1_3194] or fadB [XNC1_3875] or paaF [XNC1_4621]